Fatty acid biosynthesis in an organism or community that the file does not name
Subsystem of Mergem of iBsu1103v2 translated to bigg (mergem v1.1.0) (felipeg210303/Bacillus_GEMs_Paper), a genome-scale metabolic model of an organism or community that the file does not name. It holds 26 reactions and 18 genes.
The model file names no subsystems; reactions are grouped by the subsystem or pathway that their identifiers have in BiGG, VMH, KEGG or MetaCyc, so a group may be only a fragment of its pathway.

- ATP_C10H13N5O13P3 + H2CO3_CHO3 + Holo-[carboxylase]_C17H27N5O4R2S <-> ADP_C10H13N5O10P2 + Phosphate_HO4P + H+_H + Carboxybiotin-carboxyl-carrier protein in the cytosol. biotin-carboxyl-carrier-proteincarbon-dioxide ligase (ADP-forming) (EC 6.3.4.14), encoded by peg.2439 and peg.2438 and peg.2248.
- NADPH_C21H27N7O17P3 + H+_H + (2E)-Hexadecenoyl-[acp]_C27H49N2O8PRS -> NADP_C21H26N7O17P3 + hexadecanoyl-acp_C27H51N2O8PRS in the cytosol. Hexadecanoyl-[acyl-carrier proteinmalonyl-CoA (EC 1.3.1.10), encoded by peg.864.
- NADP_C21H26N7O17P3 + HMA_C25H47N2O9PRS <-> NADPH_C21H27N7O17P3 + H+_H + 3-oxotetradecanoyl-acp_C25H45N2O9PRS in the cytosol. (3R)-3-Hydroxytetradecanoyl-[acyl-carrier-protein]NADP+ (EC 1.1.1.100), encoded by peg.1593.
- NADPH_C21H27N7O17P3 + H+_H + (2E)-Dodecenoyl-[acp]_C23H41N2O8PRS -> NADP_C21H26N7O17P3 + Dodecanoyl-ACP_C23H43N2O8PRS in the cytosol. Dodecanoyl-[acyl-carrier protein]: malonyl-CoA (EC 1.3.1.10), encoded by peg.864.
- H+_H + Dodecanoyl-ACP_C23H43N2O8PRS + Malonyl-acyl-carrierprotein-_C14H22N2O10PRS -> CO2_CO2 + 3-oxotetradecanoyl-acp_C25H45N2O9PRS + ACP_C11H21N2O7PRS in the cytosol. dodecanoyl-[acyl-carrier-protein]:malonyl-[acyl-carrier-protein] (EC 2.3.1.41), encoded by (peg.1134 and peg.1135) or (peg.1017 and peg.1135).
- CoA_C21H33N7O16P3S + hexadecanoyl-acp_C27H51N2O8PRS <-> Palmitoyl-CoA_C37H63N7O17P3S + ACP_C11H21N2O7PRS in the cytosol. hexadecanoyl-ACP:[acyl-carrier-protein] transferase (EC 2.3.1.2), encoded by peg.1592.
- Acetyl-CoA_C23H35N7O17P3S + ACP_C11H21N2O7PRS <-> CoA_C21H33N7O16P3S + Acetyl-ACP_C13H23N2O8PRS in the cytosol. acetyl-CoA[acyl-carrier-protein] S-acetyltransferase (EC 2.3.1.180), encoded by (peg.1134 and peg.1135) or (peg.1017 and peg.1135).
- ATP_C10H13N5O13P3 + CoA_C21H33N7O16P3S + H+_H + Palmitate_C16H31O2 -> PPi_H2O7P2 + AMP_C10H13N5O7P + Palmitoyl-CoA_C37H63N7O17P3S in the cytosol. PalmitateCoA ligase (AMP-forming) (EC 6.2.1.3), encoded by peg.1027 or peg.2859 or peg.417 or peg.1036 or peg.1829 or peg.1720.
- NADPH_C21H27N7O17P3 + H+_H + (2E)-Decenoyl-[acp]_C21H37N2O8PRS -> NADP_C21H26N7O17P3 + Decanoyl-ACP_C21H39N2O8PRS in the cytosol. Decanoyl-[acyl-carrier protein]:malonyl-CoA (EC 1.3.1.10), encoded by peg.864.
- H+_H + Decanoyl-ACP_C21H39N2O8PRS + Malonyl-acyl-carrierprotein-_C14H22N2O10PRS -> CO2_CO2 + 3-oxododecanoyl-acp_C23H41N2O9PRS + ACP_C11H21N2O7PRS in the cytosol. Decanoyl-[acyl-carrier protein]:malonyl-[acyl-carrier-protein] (EC 2.3.1.41), encoded by (peg.1134 and peg.1135) or (peg.1017 and peg.1135).
- NADPH_C21H27N7O17P3 + H+_H + (2E)-Hexenoyl-[acp]_C17H29N2O8PRS -> NADP_C21H26N7O17P3 + Hexanoyl-ACP_C17H31N2O8PRS in the cytosol. Hexanoyl-[acyl-carrier protein]:oxoacyl- and enoyl-reducing and (EC 1.3.1.10), encoded by peg.864.
- H+_H + Hexanoyl-ACP_C17H31N2O8PRS + Malonyl-acyl-carrierprotein-_C14H22N2O10PRS -> CO2_CO2 + 3-oxooctanoyl-acp_C19H33N2O9PRS + ACP_C11H21N2O7PRS in the cytosol. hexanoyl-[acyl-carrier protein]:malonyl-[acyl-carrier-protein] (EC 2.3.1.41), encoded by (peg.1134 and peg.1135) or (peg.1017 and peg.1135).
- NADPH_C21H27N7O17P3 + H+_H + (2E)-Tetradecenoyl-[acp]_C25H45N2O8PRS -> NADP_C21H26N7O17P3 + Myristoyl-ACP_C25H47N2O8PRS in the cytosol. Tetradecanoyl-[acyl-carrier protein]:malonyl-CoA (EC 1.3.1.10), encoded by peg.864.
- H+_H + Myristoyl-ACP_C25H47N2O8PRS + Malonyl-acyl-carrierprotein-_C14H22N2O10PRS -> CO2_CO2 + 3-oxohexadecanoyl-acp_C27H49N2O9PRS + ACP_C11H21N2O7PRS in the cytosol. Tetradecanoyl-[acyl-carrier protein]:malonyl-[acyl-carrier-protein] (EC 2.3.1.41), encoded by (peg.1134 and peg.1135) or (peg.1017 and peg.1135).
- NADPH_C21H27N7O17P3 + H+_H + (2E)-Octenoyl-[acp]_C19H33N2O8PRS -> NADP_C21H26N7O17P3 + Octanoyl-ACP_C19H35N2O8PRS in the cytosol. Octanoyl-[acyl-carrier protein]:malonyl-CoA (EC 1.3.1.10), encoded by peg.864.
- H+_H + Octanoyl-ACP_C19H35N2O8PRS + Malonyl-acyl-carrierprotein-_C14H22N2O10PRS -> CO2_CO2 + 3-oxodecanoyl-acp_C21H37N2O9PRS + ACP_C11H21N2O7PRS in the cytosol. Octanoyl-[acyl-carrier protein]:malonyl-[acyl-carrier-protein] (EC 2.3.1.41), encoded by (peg.1134 and peg.1135) or (peg.1017 and peg.1135).
- NADPH_C21H27N7O17P3 + H+_H + But-2-enoyl-[acyl-carrier protein] -> NADP_C21H26N7O17P3 + Butyryl-ACP_C15H27N2O8PRS in the cytosol. Butyryl-[acyl-carrier protein]:malonyl-CoA (EC 1.3.1.10), encoded by peg.864.
- H+_H + Butyryl-ACP_C15H27N2O8PRS + Malonyl-acyl-carrierprotein-_C14H22N2O10PRS -> CO2_CO2 + 3-Oxohexanoyl-[acp]_C17H29N2O9PRS + ACP_C11H21N2O7PRS in the cytosol. butyryl-[acyl-carrier protein]:malonyl-[acyl-carrier-protein] (EC 2.3.1.41), encoded by (peg.1134 and peg.1135) or (peg.1017 and peg.1135).
- NADH_C21H27N7O14P2 + H+_H + (2E)-Decenoyl-[acp]_C21H37N2O8PRS -> NAD_C21H26N7O14P2 + Decanoyl-ACP_C21H39N2O8PRS in the cytosol. Decanoyl-[acyl-carrier protein]:malonyl-CoA (EC 1.3.1.9), encoded by peg.1173 or peg.2682.
- NADH_C21H27N7O14P2 + H+_H + (2E)-Hexenoyl-[acp]_C17H29N2O8PRS -> NAD_C21H26N7O14P2 + Hexanoyl-ACP_C17H31N2O8PRS in the cytosol. Hexanoyl-[acyl-carrier protein]:malonyl-CoA (EC 1.3.1.9), encoded by peg.1173 or peg.2682.
- NADH_C21H27N7O14P2 + H+_H + (2E)-Octenoyl-[acp]_C19H33N2O8PRS -> NAD_C21H26N7O14P2 + Octanoyl-ACP_C19H35N2O8PRS in the cytosol. Octanoyl-[acyl-carrier protein]:malonyl-CoA (EC 1.3.1.9), encoded by peg.1173 or peg.2682.
- NADH_C21H27N7O14P2 + H+_H + (2E)-Dodecenoyl-[acp]_C23H41N2O8PRS -> NAD_C21H26N7O14P2 + Dodecanoyl-ACP_C23H43N2O8PRS in the cytosol. Dodecanoyl-[acyl-carrier protein]:malonyl-CoA (EC 1.3.1.9), encoded by peg.1173 or peg.2682.
- NADH_C21H27N7O14P2 + H+_H + (2E)-Tetradecenoyl-[acp]_C25H45N2O8PRS -> NAD_C21H26N7O14P2 + Myristoyl-ACP_C25H47N2O8PRS in the cytosol. Tetradecanoyl-[acyl-carrier protein]:malonyl-CoA (EC 1.3.1.9), encoded by peg.1173 or peg.2682.
- NADH_C21H27N7O14P2 + H+_H + But-2-enoyl-[acyl-carrier protein] -> NAD_C21H26N7O14P2 + Butyryl-ACP_C15H27N2O8PRS in the cytosol. Butyryl-[acyl-carrier protein]:malonyl-CoA (EC 1.3.1.9), encoded by peg.1173 or peg.2682.
- HMA_C25H47N2O9PRS <-> H2O_H2O + (2E)-Tetradecenoyl-[acp]_C25H45N2O8PRS in the cytosol. (3R)-3-Hydroxypalmitoyl-[acyl-carrier-protein] hydro-lyase (EC 2.3.1.85), encoded by peg.3644.
- D-3-Hydroxydodecanoyl-[acp]_C23H43N2O9PRS <-> H2O_H2O + (2E)-Dodecenoyl-[acp]_C23H41N2O8PRS in the cytosol. (3R)-3-Hydroxybutanoyl-[acyl-carrier-protein] hydro-lyase (EC 2.3.1.85), encoded by peg.3644.

Genes: peg.2439, peg.2438, peg.2248, peg.1592, peg.864, peg.1134, peg.1135, peg.1017, peg.1593, peg.3644, peg.1173, peg.2682, peg.1027, peg.2859, peg.417, peg.1036, peg.1829, peg.1720